# Cardiolipin Biosynthesis CL(i-14:0/i-15:0/i-22:0/a-17:0) (SMP0062922, PW063881)

Organism: Homo sapiens
Category: Disease

## Description
Cardiolipin (CL) is an important component of the inner mitochondrial membrane where it constitutes about 20% of the total lipid composition. It is essential for the optimal function of numerous enzymes that are involved in mitochondrial energy metabolism. (Wikipedia) Cardiolipin biosynthesis occurs mainly in the mitochondria, but there also exists an alternative synthesis route for CDP-diacylglycerol that takes place in the endoplasmic reticulum. This second route may supplement this pathway. All membrane-localized enzymes are coloured dark green in the image. First, dihydroxyacetone phosphate (or glycerone phosphate) from glycolysis is used by the cytosolic enzyme glycerol-3-phosphate dehydrogenase [NAD(+)] to synthesize sn-glycerol 3-phosphate. Second, the mitochondrial outer membrane enzyme glycerol-3-phosphate acyltransferase esterifies an acyl-group to the sn-1 position of sn-glycerol 3-phosphate to form 1-acyl-sn-glycerol 3-phosphate (lysophosphatidic acid or LPA). Third, the enzyme 1-acyl-sn-glycerol-3-phosphate acyltransferase converts LPA into phosphatidic acid (PA or 1,2-diacyl-sn-glycerol 3-phosphate) by esterifying an acyl-group to the sn-2 position of the glycerol backbone. PA is then transferred to the inner mitochondrial membrane to continue cardiolipin synthesis. Fourth, magnesium-dependent phosphatidate cytidylyltransferase catalyzes the conversion of PA into CDP-diacylglycerol. Fifth, CDP-diacylglycerol--glycerol-3-phosphate 3-phosphatidyltransferase synthesizes phosphatidylglycerophosphate (PGP). Sixth, phosphatidylglycerophosphatase and protein-tyrosine phosphatase dephosphorylates PGP to form phosphatidylglycerol (PG). Last, cardiolipin synthase catalyzes the synthesis of cardiolipin by transferring a phosphatidyl group from a second CDP-diacylglycerol to PG. It requires a divalent metal cation cofactor. Newly synthesized cardiolipins undergo remodeling, a process carried out by the enzyme tafazzin. A mutated tafazzin gene disrupts this post-synthetic remodeling and causes Barth syndrome (BTHS), an X-linked human disease (PMID: 16973164). BTHS patients seem to lack acyl specificity and consequently, many potential cardiolipin species can exist (PMID: 16226238).

## Reactions and transport
1. NADH + Dihydroxyacetone phosphate + Hydrogen Ion => NAD + Glycerol 3-phosphate; enzyme: Glycerol-3-phosphate dehydrogenase [NAD(+)], cytoplasmic (GPD1)
2. Isotetradecanoyl-CoA + Glycerol 3-phosphate => Coenzyme A + LPA(i-14:0/0:0); enzyme: Glycerol-3-phosphate acyltransferase 1, mitochondrial (GPAM)
3. LPA(i-14:0/0:0) + Isopentadecanoyl-CoA => Coenzyme A + PA(i-14:0/i-15:0); enzyme: 1-acyl-sn-glycerol-3-phosphate acyltransferase epsilon (AGPAT5)
4. Cytidine triphosphate + PA(i-14:0/i-15:0) => CDP-DG(i-14:0/i-15:0) + Pyrophosphate; enzyme: Phosphatidate cytidylyltransferase 2 (CDS2); EC 2.7.7.41
5. CDP-DG(i-14:0/i-15:0) + Glycerol 3-phosphate => PGP(i-14:0/i-15:0) + Cytidine monophosphate; enzyme: CDP-diacylglycerol--glycerol-3-phosphate 3-phosphatidyltransferase, mitochondrial (PGS1); EC 2.7.8.5
6. PGP(i-14:0/i-15:0) + Water => PG(i-14:0/i-15:0) + Phosphate; enzyme: Phosphatidylglycerophosphatase and protein-tyrosine phosphatase 1 (PTPMT1)
7. PG(i-14:0/i-15:0) + CDP-DG(i-22:0/a-17:0) => Cytidine monophosphate + CL(i-14:0/i-15:0/i-22:0/a-17:0); enzyme: Cardiolipin synthase (CRLS1)

## Linked pathways
Glycolysis via Dihydroxyacetone phosphate

## Proteins
Phosphatidate cytidylyltransferase 2 (CDS2, O95674); Cardiolipin synthase (CRLS1, Q9UJA2); CDP-diacylglycerol--glycerol-3-phosphate 3-phosphatidyltransferase, mitochondrial (PGS1, Q32NB8); Glycerol-3-phosphate acyltransferase 1, mitochondrial (GPAM, Q9HCL2); Glycerol-3-phosphate dehydrogenase [NAD(+)], cytoplasmic (GPD1, P21695); Phosphatidylglycerophosphatase and protein-tyrosine phosphatase 1 (PTPMT1, Q8WUK0); 1-acyl-sn-glycerol-3-phosphate acyltransferase epsilon (AGPAT5, Q9NUQ2)

## Metabolites
CDP-DG(i-14:0/i-15:0); CDP-DG(i-22:0/a-17:0); CL(i-14:0/i-15:0/i-22:0/a-17:0); Coenzyme A; Cytidine monophosphate; Cytidine triphosphate; Dihydroxyacetone phosphate; Glycerol 3-phosphate; Hydrogen Ion; Isopentadecanoyl-CoA; Isotetradecanoyl-CoA; LPA(i-14:0/0:0); NAD; NADH; PA(i-14:0/i-15:0); PG(i-14:0/i-15:0); PGP(i-14:0/i-15:0); Phosphate; Pyrophosphate; Water

## References
PMID 16678169, PMID 21173190, PMID 22409430, PMID 18238778, PMID 16460752, PMID 24549054, PMID 7772607, PMID 14702039, PMID 17974005